bin_006 (David-Lee86/min-com-choc): cyanuric acid degradation II
Organism: an organism or community that the file does not name
5 reactions and 5 genes.

1. RXN-20062
   cyanuric acid + H2O => 1-carboxybiuret + H+  (cytosol)

2. RXN-20066
   1-carboxybiuret + H+ => biuret + CO2  (cytosol)

3. biuret amidohydrolase (RXN-8930)
   biuret + H2O => urea-1-carboxylate + ammonium  (cytosol)
   Genes: (bin_006_contig11_808_1014_+) or (bin_006_contig11_419_793_+) or (bin_006_contig11_1249_1506_+) or (bin_006_contig46_51105_51485_+) or (bin_006_contig46_50086_50946_+)

4. RXN-20065
   urea-1-carboxylate + H2O => 2 carbamate + H+  (cytosol)

5. cyanase (RXN0-5222)
   carbamate + 2 H+ => CO2 + ammonium  (cytosol)